One subsystem of Rectum.out.p_ctg.gfa.seq.fa.len.circular.fa.090 (ParkinsonLab/ChickenGIT_modeling), a genome-scale metabolic model of an organism or community that the file does not name: 3 reactions and 1 gene.

1. 3-Oxopropanoate:NAD+ oxidoreductase (decarboxylating, CoA-acetylating), EC 1.2.1.18
   NAD + CoA + 3-Oxopropanoate => NADH + Acetyl-CoA + CO2  (cytosol)
   Genes: Rectum_out_p_ctg_gfa_seq_fa_len_circular_923318_924793

2. 3-Oxopropanoate:NADP+ oxidoreductase (decarboxylating, CoA-acetylating), EC 1.2.1.18
   CoA + NADP + 3-Oxopropanoate => Acetyl-CoA + NADPH + CO2  (cytosol)
   Genes: Rectum_out_p_ctg_gfa_seq_fa_len_circular_923318_924793

3. 3-oxopropanoate:NADP+ oxidoreductase (CoA-malonylating), EC 1.2.1.18
   CoA + NADP + 3-Oxopropanoate <=> H+ + NADPH + Malonyl-CoA  (cytosol)
   Genes: Rectum_out_p_ctg_gfa_seq_fa_len_circular_923318_924793

Subsystem: acrylate degradation